A KEGG organism pathway
Organism: Corynebacterium diphtheriae 31A (Prokaryotes > Bacteria > Actinomycetota > Corynebacterium)
Derived from the reference map by orthology, which does not show that the pathway is active here.

## Reaction sequence 1
1) Pimeloyl-[acyl-carrier protein] => 8-Amino-7-oxononanoate. Pimeloyl-[acyl-carrier protein] + L-Alanine <=> 8-Amino-7-oxononanoate + Acyl-carrier protein + CO2 (R10124, EC 2.3.1.47). Catalysed by 8-amino-7-oxononanoate synthase: CD31A_1399.
2) New starting compound: Pimeloyl-CoA => 8-Amino-7-oxononanoate. Pimeloyl-CoA + L-Alanine <=> 8-Amino-7-oxononanoate + CoA + CO2 (R03210, EC 2.3.1.47). Catalysed by 8-amino-7-oxononanoate synthase: CD31A_1399.
3) 8-Amino-7-oxononanoate => 7,8-Diaminononanoate. S-Adenosyl-L-methionine + 8-Amino-7-oxononanoate <=> S-Adenosyl-4-methylthio-2-oxobutanoate + 7,8-Diaminononanoate (R03231, EC 2.6.1.62). Catalysed by adenosylmethionine---8-amino-7-oxononanoate aminotransferase: bioA (CD31A_1203).
4) 7,8-Diaminononanoate => Dethiobiotin. ATP + 7,8-Diaminononanoate + CO2 <=> ADP + Orthophosphate + Dethiobiotin (R03182, EC 6.3.3.3). Catalysed by dethiobiotin synthetase: bioD1 (CD31A_1201), bioD (CD31A_1204).
5) Dethiobiotin => Biotin. Dethiobiotin + Sulfur donor + 2 S-Adenosyl-L-methionine + 2 e- + 2 H+ <=> Biotin + 2 L-Methionine + 2 5'-Deoxyadenosine (R01078, EC 2.8.1.6). Catalysed by biotin synthase: CD31A_1136, bioB (CD31A_0114).

## Further reactions
- Pimelate => Pimeloyl-CoA. ATP + Pimelate + CoA <=> AMP + Diphosphate + Pimeloyl-CoA (R03209, EC 6.2.1.14). Catalysed by 6-carboxyhexanoate--CoA ligase: CD31A_1398.
- 8-Amino-7-(carboxyamino)nonanoate => Dethiobiotin. 8-Amino-7-(carboxyamino)nonanoate + ATP <=> Dethiobiotin + ADP + Orthophosphate (R12934, EC 6.3.3.3). Catalysed by dethiobiotin synthetase: bioD1, bioD.
- Biotin => Biotinyl-5'-AMP. ATP + Biotin <=> Diphosphate + Biotinyl-5'-AMP (R01074, EC 6.3.4.15). Catalysed by BirA family transcriptional regulator, biotin operon repressor / biotin---[acetyl-CoA-carboxylase] ligase: birA (CD31A_0665).
- Biotinyl-5'-AMP => Holo-[carboxylase]. Biotinyl-5'-AMP + Apo-[carboxylase] <=> AMP + Holo-[carboxylase] (R05145, EC 6.3.4.15). Catalysed by BirA family transcriptional regulator, biotin operon repressor / biotin---[acetyl-CoA-carboxylase] ligase: birA.

Name of this pathway: Biotin metabolism - Corynebacterium diphtheriae 31A
KEGG pathway cdz00780
Class: Metabolism > Metabolism of cofactors and vitamins

Biotin (vitamin H or vitamin B7) is the essential cofactor of biotin-dependent carboxylases, such as pyruvate carboxylase and acetyl-CoA carboxylase. Mammals cannot synthesize biotin, while in bacteria, fungi, and plants it is synthesized from pimelate thioester through different pathways. In E. coli and many organisms, pimelate thioester is derived from malonyl-ACP. The pathway starts with the methylation to malonyl-ACP methyl ester, followed by the fatty acid chain elongation cycle to form pimeloyl-ACP methyl ester, which is then demethylated to form pimeloyl-ACP. Pimeloyl-ACP is converted to biotin through the final four steps in the biotin bicyclic ring assembly, which are conserved among biotin-producing organisms. In B. subtilis, biotin is derived from pimeloyl-ACP formed by oxidative cleavage of long-chain acyl-ACPs. Some bacteria synthesize biotin from pimeloyl-CoA derived from pimelate. Biotin is covalently attached to biotin-dependent carboxylase by biotin protein ligase, also known as holocarboxylase synthase in mammals, to form an active holocarboxylase. After degradation of the biotinylated carboxylase into biocytin, it is further degraded by biotinidase to release free biotin, which is recycled in holocarboxylase synthesis. Biotin is catabolized by beta-oxidation of the valeric acid side chain or oxidation of sulfur in the heterocyclic ring.

## Modules complete in this genome
- Biotin biosynthesis, pimeloyl-ACP/CoA => biotin (M00123)
- Biotin biosynthesis, BioW pathway, pimelate => pimeloyl-CoA => biotin (M00577)
